A KEGG organism pathway
Organism: Corynebacterium glutamicum ATCC 13032 (Bielefeld) (Prokaryotes > Bacteria > Actinomycetota > Corynebacterium)
Derived from the reference map by orthology, which does not show that the pathway is active here.

## Reaction sequence 1
(1) Pyruvate => (S)-2-Acetolactate. (S)-2-Acetolactate + CO2 <=> 2 Pyruvate (R00226, EC 2.2.1.6). Catalysed by acetolactate synthase I/II/III large subunit: ilvB (cg1435); acetolactate synthase I/III small subunit: ilvN (cg1436).
(2) (S)-2-Acetolactate <=> 3-Hydroxy-3-methyl-2-oxobutanoic acid (R05071, EC 1.1.1.86). Catalysed by ketol-acid reductoisomerase: ilvC (cg1437).
(3) 3-Hydroxy-3-methyl-2-oxobutanoic acid => (R)-2,3-Dihydroxy-3-methylbutanoate. (R)-2,3-Dihydroxy-3-methylbutanoate + NADP+ <=> 3-Hydroxy-3-methyl-2-oxobutanoic acid + NADPH + H+ (R04440, EC 1.1.1.86). Catalysed by ketol-acid reductoisomerase: ilvC.
- Alternative to steps 2-3: (S)-2-Acetolactate => (R)-2,3-Dihydroxy-3-methylbutanoate. (R)-2,3-Dihydroxy-3-methylbutanoate + NADP+ <=> (S)-2-Acetolactate + NADPH + H+ (R04439, EC 1.1.1.86). Catalysed by ketol-acid reductoisomerase: ilvC.
(4) (R)-2,3-Dihydroxy-3-methylbutanoate => 3-Methyl-2-oxobutanoic acid. (R)-2,3-Dihydroxy-3-methylbutanoate <=> 3-Methyl-2-oxobutanoic acid + H2O (R04441, EC 4.2.1.9). Catalysed by dihydroxy-acid dehydratase: ilvD (cg1432).
(5) 3-Methyl-2-oxobutanoic acid <=> L-Valine. L-Valine + 2-Oxoglutarate <=> 3-Methyl-2-oxobutanoic acid + L-Glutamate (R01214, EC 2.6.1.42). Catalysed by branched-chain amino acid aminotransferase: ilvE (cg2418).
(6) New starting compound: 2-Oxobutanoate => (S)-2-Aceto-2-hydroxybutanoate. Pyruvate + 2-Oxobutanoate <=> (S)-2-Aceto-2-hydroxybutanoate + CO2 (R08648, EC 2.2.1.6). Catalysed by acetolactate synthase I/II/III large subunit: ilvB; acetolactate synthase I/III small subunit: ilvN.
(7) (S)-2-Aceto-2-hydroxybutanoate <=> (R)-3-Hydroxy-3-methyl-2-oxopentanoate (R05069, EC 1.1.1.86). Catalysed by ketol-acid reductoisomerase: ilvC.
(8) (R)-3-Hydroxy-3-methyl-2-oxopentanoate => (R)-2,3-Dihydroxy-3-methylpentanoate. (R)-2,3-Dihydroxy-3-methylpentanoate + NADP+ <=> (R)-3-Hydroxy-3-methyl-2-oxopentanoate + NADPH + H+ (R05068, EC 1.1.1.86). Catalysed by ketol-acid reductoisomerase: ilvC.
(9) (R)-2,3-Dihydroxy-3-methylpentanoate => (S)-3-Methyl-2-oxopentanoic acid. (R)-2,3-Dihydroxy-3-methylpentanoate <=> (S)-3-Methyl-2-oxopentanoic acid + H2O (R05070, EC 4.2.1.9). Catalysed by dihydroxy-acid dehydratase: ilvD.
(10) (S)-3-Methyl-2-oxopentanoic acid <=> L-Isoleucine. L-Isoleucine + 2-Oxoglutarate <=> (S)-3-Methyl-2-oxopentanoic acid + L-Glutamate (R02199, EC 2.6.1.42). Catalysed by branched-chain amino acid aminotransferase: ilvE.

## Reaction sequence 2
(1) Oxaloacetate + Acetyl-CoA => Citrate. Citrate + CoA <=> Acetyl-CoA + H2O + Oxaloacetate (R00351, EC 2.3.3.1, 2.3.3.5). Catalysed by citrate synthase: gltA (cg0949); 2-methylcitrate synthase: prpC2 (cg0762), prpC1 (cg0798).
(2) Citrate => Isocitrate. Citrate <=> cis-Aconitate + H2O (R01325, EC 4.2.1.3). Catalysed by aconitate hydratase: acn (cg1737). Then: Isocitrate <=> cis-Aconitate + H2O (R01900, EC 4.2.1.3). Catalysed by aconitate hydratase: acn. Alternatively: Citrate <=> Isocitrate (R01324, EC 4.2.1.3). Catalysed by aconitate hydratase: acn.
(3) Isocitrate => 2-Oxoglutarate. Isocitrate + NADP+ <=> Oxalosuccinate + NADPH + H+ (R01899, EC 1.1.1.42). Catalysed by isocitrate dehydrogenase: icd (cg0766). Then: Oxalosuccinate <=> 2-Oxoglutarate + CO2 (R00268, EC 1.1.1.42). Catalysed by isocitrate dehydrogenase: icd. Alternatively: Isocitrate + NADP+ <=> 2-Oxoglutarate + CO2 + NADPH + H+ (R00267, EC 1.1.1.42). Catalysed by isocitrate dehydrogenase: icd.

## Reaction sequence 3
(1) L-Glutamate => N-Acetyl-L-glutamate. Acetyl-CoA + L-Glutamate <=> CoA + N-Acetyl-L-glutamate (R00259, EC 2.3.1.1). Catalysed by glutamate N-acetyltransferase / amino-acid N-acetyltransferase: argJ (cg1581); N-acetylglutamate synthase: cg3035.
(2) N-Acetyl-L-glutamate => N-Acetyl-L-glutamate 5-phosphate. ATP + N-Acetyl-L-glutamate <=> ADP + N-Acetyl-L-glutamate 5-phosphate (R02649, EC 2.7.2.8). Catalysed by acetylglutamate kinase: argB (cg1582).
(3) N-Acetyl-L-glutamate 5-phosphate => N-Acetyl-L-glutamate 5-semialdehyde. N-Acetyl-L-glutamate 5-semialdehyde + Orthophosphate + NADP+ <=> N-Acetyl-L-glutamate 5-phosphate + NADPH + H+ (R03443, EC 1.2.1.38). Catalysed by N-acetyl-gamma-glutamyl-phosphate reductase: argC (cg1580).
(4) N-Acetyl-L-glutamate 5-semialdehyde => N-Acetylornithine. N-Acetylornithine + 2-Oxoglutarate <=> N-Acetyl-L-glutamate 5-semialdehyde + L-Glutamate (R02283, EC 2.6.1.11). Catalysed by acetylornithine/N-succinyldiaminopimelate aminotransferase: argD (cg1583).
(5) N-Acetylornithine => L-Ornithine. N-Acetylornithine + L-Glutamate <=> L-Ornithine + N-Acetyl-L-glutamate (R02282, EC 2.3.1.35). Catalysed by glutamate N-acetyltransferase / amino-acid N-acetyltransferase: argJ.

## Reaction sequence 4
(1) 3-Methyl-2-oxobutanoic acid + Acetyl-CoA => alpha-Isopropylmalate. alpha-Isopropylmalate + CoA <=> Acetyl-CoA + 3-Methyl-2-oxobutanoic acid + H2O (R01213, EC 2.3.3.13). Catalysed by 2-isopropylmalate synthase: leuA (cg0303).
(2) alpha-Isopropylmalate => (2R,3S)-3-Isopropylmalate. alpha-Isopropylmalate <=> 2-Isopropylmaleate + H2O (R03968, EC 4.2.1.33). Catalysed by 3-isopropylmalate/(R)-2-methylmalate dehydratase large subunit: leuC (cg1487); 3-isopropylmalate/(R)-2-methylmalate dehydratase small subunit: leuD (cg1488). Then: (2R,3S)-3-Isopropylmalate <=> 2-Isopropylmaleate + H2O (R04001, EC 4.2.1.33). Catalysed by 3-isopropylmalate/(R)-2-methylmalate dehydratase large subunit: leuC; 3-isopropylmalate/(R)-2-methylmalate dehydratase small subunit: leuD.
(3) (2R,3S)-3-Isopropylmalate => 4-Methyl-2-oxopentanoate. (2R,3S)-3-Isopropylmalate + NAD+ <=> (2S)-2-Isopropyl-3-oxosuccinate + NADH + H+ (R04426, EC 1.1.1.85). Catalysed by 3-isopropylmalate dehydrogenase: leuB (cg1453). Then: 4-Methyl-2-oxopentanoate + CO2 <=> (2S)-2-Isopropyl-3-oxosuccinate (R01652). Non-enzymatic.

## Reaction sequence 5 (genes listed for only part of it)
(1) Pyruvate => (R)-2-Methylmalate. Reaction R07399. No gene is listed for this step.
(2) (R)-2-Methylmalate => 2-Methylmaleate. (R)-2-Methylmalate <=> 2-Methylmaleate + H2O (R03896, EC 4.2.1.35). Catalysed by 3-isopropylmalate/(R)-2-methylmalate dehydratase large subunit: leuC; 3-isopropylmalate/(R)-2-methylmalate dehydratase small subunit: leuD.
(3) 2-Methylmaleate => D-erythro-3-Methylmalate. 2-Methylmaleate + H2O <=> D-erythro-3-Methylmalate (R03898, EC 4.2.1.35). Catalysed by 3-isopropylmalate/(R)-2-methylmalate dehydratase large subunit: leuC; 3-isopropylmalate/(R)-2-methylmalate dehydratase small subunit: leuD.
(4) D-erythro-3-Methylmalate => 2-Oxobutanoate. 2-Oxobutanoate + CO2 + NADH + H+ <=> D-erythro-3-Methylmalate + NAD+ (R00994, EC 1.1.1.85). Catalysed by 3-isopropylmalate dehydrogenase: leuB.

## Further reactions
- L-Aspartate => 4-Phospho-L-aspartate. ATP + L-Aspartate <=> ADP + 4-Phospho-L-aspartate (R00480, EC 2.7.2.4). Catalysed by aspartate kinase: lysC (cg0306).
- 4-Phospho-L-aspartate => L-Aspartate 4-semialdehyde. L-Aspartate 4-semialdehyde + Orthophosphate + NADP+ <=> 4-Phospho-L-aspartate + NADPH + H+ (R02291, EC 1.2.1.11). Catalysed by aspartate-semialdehyde dehydrogenase: asd (cg0307).
- 2-Oxoglutarate <=> L-Glutamate. L-Alanine + 2-Oxoglutarate <=> Pyruvate + L-Glutamate (R00258, EC 2.6.1.2). Catalysed by alanine-synthesizing transaminase: cg3149.
- 2-Oxoglutarate => Succinyl-CoA. 2-Oxoglutarate + CoA + NAD+ <=> Succinyl-CoA + CO2 + NADH + H+ (R08549, EC 1.2.1.105). Catalysed by dihydrolipoyl dehydrogenase: lpd (cg0441); multifunctional 2-oxoglutarate metabolism enzyme: odhA (cg1280).
- 2-Oxoadipate => Glutaryl-CoA. 2-Oxoadipate + CoA + NAD+ <=> Glutaryl-CoA + CO2 + NADH + H+ (R01933, EC 1.2.1.-). Catalysed by dihydrolipoyl dehydrogenase: lpd.
- Pyruvate => Acetyl-CoA. Pyruvate + CoA + NAD+ <=> Acetyl-CoA + CO2 + NADH + H+ (R00209, EC 1.2.1.104). Catalysed by pyruvate dehydrogenase E1 component: aceE (cg2466); dihydrolipoyl dehydrogenase: lpd; pyruvate dehydrogenase E2 component (dihydrolipoyllysine-residue acetyltransferase): sucB (cg2421).
- 3-Methyl-2-oxobutanoic acid => 2-Methylpropanoyl-CoA. 3-Methyl-2-oxobutanoic acid + CoA + NAD+ <=> 2-Methylpropanoyl-CoA + CO2 + NADH + H+ (R01210, EC 1.2.1.25). Catalysed by dihydrolipoyl dehydrogenase: lpd.
- 2-Oxobutanoate <=> (S)-2-Aminobutanoate. (S)-2-Aminobutanoate + 2-Oxoglutarate <=> 2-Oxobutanoate + L-Glutamate (R10991, EC 2.6.1.42). Catalysed by branched-chain amino acid aminotransferase: ilvE.
- (S)-3-Methyl-2-oxopentanoic acid => (S)-2-Methylbutanoyl-CoA. (S)-3-Methyl-2-oxopentanoic acid + CoA + NAD+ <=> (S)-2-Methylbutanoyl-CoA + CO2 + NADH + H+ (R03171, EC 1.2.1.25). Catalysed by dihydrolipoyl dehydrogenase: lpd.
- alpha-Isopropylmalate => (2R,3S)-3-Isopropylmalate. (2R,3S)-3-Isopropylmalate <=> alpha-Isopropylmalate (R10170, EC 4.2.1.33). Catalysed by 3-isopropylmalate/(R)-2-methylmalate dehydratase large subunit: leuC; 3-isopropylmalate/(R)-2-methylmalate dehydratase small subunit: leuD.
- (2R,3S)-3-Isopropylmalate => 4-Methyl-2-oxopentanoate. (2R,3S)-3-Isopropylmalate + NAD+ <=> 4-Methyl-2-oxopentanoate + CO2 + NADH + H+ (R10052, EC 1.1.1.85). Catalysed by 3-isopropylmalate dehydrogenase: leuB.
- 4-Methyl-2-oxopentanoate <=> L-Leucine. L-Leucine + 2-Oxoglutarate <=> 4-Methyl-2-oxopentanoate + L-Glutamate (R01090, EC 2.6.1.42). Catalysed by branched-chain amino acid aminotransferase: ilvE.
- 4-Methyl-2-oxopentanoate => 3-Methylbutanoyl-CoA. 4-Methyl-2-oxopentanoate + CoA + NAD+ <=> 3-Methylbutanoyl-CoA + CO2 + NADH + H+ (R01651, EC 1.2.1.25). Catalysed by dihydrolipoyl dehydrogenase: lpd.
- 2-(2'-Methylthio)ethylmalic acid <=> 3-(2'-Methylthio)ethylmalic acid (R08620, EC 4.2.1.170). Catalysed by 3-isopropylmalate/(R)-2-methylmalate dehydratase large subunit: leuC.
- Links 2-Oxo-5-methylthiopentanoic acid and Homomethionine. 2-Oxo-5-methylthiopentanoic acid + L-Amino acid <=> Homomethionine + 2-Oxo acid (R08622, EC 2.6.1.-). Catalysed by branched-chain amino acid aminotransferase: ilvE.
- 2-(3'-Methylthio)propylmalic acid <=> 3-(3'-Methylthio)propylmalic acid (R08624, EC 4.2.1.170). Catalysed by 3-isopropylmalate/(R)-2-methylmalate dehydratase large subunit: leuC.
- Links 2-Oxo-6-methylthiohexanoic acid and Dihomomethionine. 2-Oxo-6-methylthiohexanoic acid + L-Amino acid <=> Dihomomethionine + 2-Oxo acid (R08626, EC 2.6.1.-). Catalysed by branched-chain amino acid aminotransferase: ilvE.
- 2-(4'-Methylthio)butylmalic acid <=> 3-(4'-Methylthio)butylmalic acid (R08628, EC 4.2.1.170). Catalysed by 3-isopropylmalate/(R)-2-methylmalate dehydratase large subunit: leuC.
- 2-(5'-Methylthio)pentylmalic acid <=> 3-(5'-Methylthio)pentylmalic acid (R08634, EC 4.2.1.170). Catalysed by 3-isopropylmalate/(R)-2-methylmalate dehydratase large subunit: leuC.
- 2-(6'-Methylthio)hexylmalic acid <=> 3-(6'-Methylthio)hexylmalic acid (R08641, EC 4.2.1.170). Catalysed by 3-isopropylmalate/(R)-2-methylmalate dehydratase large subunit: leuC.
- 2-(7'-Methylthio)heptylmalic acid <=> 3-(7'-Methylthio)heptylmalic acid (R08645, EC 4.2.1.170). Catalysed by 3-isopropylmalate/(R)-2-methylmalate dehydratase large subunit: leuC.

The pathway described above: 2-Oxocarboxylic acid metabolism - Corynebacterium glutamicum ATCC 13032 (Bielefeld)
KEGG pathway cgb01210
Class: Pathway map

## Modules complete in this genome
- Valine/isoleucine biosynthesis, pyruvate => valine / 2-oxobutanoate => isoleucine (M00019)
- Ornithine biosynthesis, glutamate => ornithine (M00028)
- Citrate cycle, first carbon oxidation, oxaloacetate => 2-oxoglutarate (M00010)
- Citrate cycle, second carbon oxidation, 2-oxoglutarate => oxaloacetate (M00011)
- Leucine biosynthesis, 2-oxoisovalerate => 2-oxoisocaproate (M00432)
- Pyruvate oxidation, pyruvate => acetyl-CoA (M00307)
